AGORA2 Escherichia coli FDA504: Heme synthesis
Organism: Escherichia coli FDA504
9 reactions and 11 genes.

reaction | equation | compartment | EC | gene rule | PMID
FCLTc: Ferrochelatase, Cytosol | Fe2+ + Protoporphyrin => 2 H+ + Protoheme | cytosol | - | BC21_RS20865 | -
HEMEOS: Heme O synthase | Farnesyl diphosphate + H2O + Protoheme => Heme O + Diphosphate | cytosol | 2.5.1.- | BC21_RS21090 | -
G1SAT: glutamate-1-semialdehyde aminotransferase | L-Glutamate 1-semialdehyde <=> 5-Amino-4-oxopentanoate | cytosol | 5.4.3.8 | BC21_RS22570 | -
PPBNGS: Porphobilinogen Synthase | 2 5-Amino-4-oxopentanoate => 2 H2O + H+ + Porphobilinogen | cytosol | 4.2.1.24 | BC21_RS21365 | -
HMBS: Hydroxymethylbilane Synthase | H2O + 4 Porphobilinogen => Hydroxymethylbilane + 4 Ammonium | cytosol | 2.5.1.61, 4.3.1.8 | BC21_RS02275 | -
UPP3S: Uroporphyrinogen-Iii Synthase | Hydroxymethylbilane => H2O + Uroporphyrinogen III | cytosol | 4.2.1.75 | (WP_000026069.1 or BC21_RS02280) or (BC21_RS21540 or WP_001275870.1) | -
UPPDC1: Uroporphyrinogen Decarboxylase (Uroporphyrinogen Iii) | 4 H+ + Uroporphyrinogen III => 4 CO2 + Coproporphyrinogen III | cytosol | 4.1.1.37 | BC21_RS01335 | -
CPPPGO: Coproporphyrinogen Oxidase (O2 Required) | Coproporphyrinogen III + 2 H+ + O2 => 2 CO2 + 2 H2O + Protoporphyrinogen IX | cytosol | 1.3.3.3 | BC21_RS08900 | -
UPPDC2b: uroporphyrinogen decarboxylase (uroporphyrinogen I) | UroporphyrinogenI + 4 H+ => 4 CO2 + Coproporphyrinogen I | cytosol | 4.1.1.37 | BC21_RS01335 | -

Genes: BC21_RS08900, BC21_RS20865, BC21_RS22570, BC21_RS21090, BC21_RS02275, BC21_RS21365, WP_000026069.1, BC21_RS02280, BC21_RS21540, WP_001275870.1, BC21_RS01335